# Metabolic pathways - Enterobacter sp. SES19 (part 3 of 8)
KEGG pathway ente01100
Organism: Enterobacter sp. SES19 (Prokaryotes > Bacteria > Enterobacteria > Enterobacter)
Projected from a reference pathway through KEGG orthologs, so not all of it need apply to this organism.
Only part of this genome's gene assignments is listed here.

## Shikimate pathway, phosphoenolpyruvate + erythrose-4P => chorismate (module M00022, complete in this genome)
Step 4: 3-Dehydroshikimate <=> Shikimate. Shikimate + NADP+ <=> 3-Dehydroshikimate + NADPH + H+ (R02413, EC 1.1.1.25). Catalysed by shikimate dehydrogenase: aroE (GXP72_20675).
Step 5: Shikimate <=> Shikimate 3-phosphate. ATP + Shikimate <=> ADP + Shikimate 3-phosphate (R02412, EC 2.7.1.71). Catalysed by shikimate kinase: aroL (GXP72_04750), aroK (GXP72_21125).
Step 6: Shikimate 3-phosphate <=> 5-O-(1-Carboxyvinyl)-3-phosphoshikimate. Phosphoenolpyruvate + Shikimate 3-phosphate <=> Orthophosphate + 5-O-(1-Carboxyvinyl)-3-phosphoshikimate (R03460, EC 2.5.1.19). Catalysed by 3-phosphoshikimate 1-carboxyvinyltransferase: aroA (GXP72_07565).
Step 7: 5-O-(1-Carboxyvinyl)-3-phosphoshikimate <=> Chorismate. 5-O-(1-Carboxyvinyl)-3-phosphoshikimate <=> Chorismate + Orthophosphate (R01714, EC 4.2.3.5). Catalysed by chorismate synthase: aroC (GXP72_16205).

## Thiamine biosynthesis, prokaryotes, AIR (+ DXP/tyrosine) => TMP/TPP (module M00127, complete in this genome)
Step 1: Sulfur-carrier protein <=> Adenylyl-[sulfur-carrier protein]. Reaction R07459.
Step 2: Adenylyl-[sulfur-carrier protein] <=> Thiocarboxy-[sulfur-carrier protein]. [Enzyme]-S-sulfanylcysteine + Adenylyl-[sulfur-carrier protein] + Reduced acceptor <=> AMP + Thiocarboxy-[sulfur-carrier protein] + [Enzyme]-cysteine + Acceptor (R07461, EC 2.8.1.4). Catalysed by tRNA uracil 4-sulfurtransferase: thiI (GXP72_04925).
Step 3: New starting compound: L-Tyrosine <=> Iminoglycine. L-Tyrosine + S-Adenosyl-L-methionine + Reduced acceptor <=> Iminoglycine + 4-Cresol + 5'-Deoxyadenosine + L-Methionine + Acceptor (R10246, EC 4.1.99.19). Catalysed by 2-iminoacetate synthase: thiH (GXP72_01200).
Step 4: 1-Deoxy-D-xylulose 5-phosphate + Iminoglycine + Thiocarboxy-[sulfur-carrier protein] <=> 2-[(2R,5Z)-2-Carboxy-4-methylthiazol-5(2H)-ylidene]ethyl phosphate. 1-Deoxy-D-xylulose 5-phosphate + Iminoglycine + Thiocarboxy-[sulfur-carrier protein] <=> 2-[(2R,5Z)-2-Carboxy-4-methylthiazol-5(2H)-ylidene]ethyl phosphate + Sulfur-carrier protein + 2 H2O (R10247, EC 2.8.1.10). Catalysed by thiazole synthase: thiG (GXP72_01205).
Step 5: 2-[(2R,5Z)-2-Carboxy-4-methylthiazol-5(2H)-ylidene]ethyl phosphate <=> 2-(2-Carboxy-4-methylthiazol-5-yl)ethyl phosphate. Reaction R09977.
Step 6: New starting compound: Aminoimidazole ribotide <=> 4-Amino-2-methyl-5-(phosphooxymethyl)pyrimidine. Aminoimidazole ribotide + S-Adenosyl-L-methionine <=> 4-Amino-2-methyl-5-(phosphooxymethyl)pyrimidine + 5'-Deoxyadenosine + L-Methionine + Formate + CO (R03472, EC 4.1.99.17). Catalysed by phosphomethylpyrimidine synthase: thiC (GXP72_01225).
Step 7: 4-Amino-2-methyl-5-(phosphooxymethyl)pyrimidine <=> 4-Amino-5-hydroxymethyl-2-methylpyrimidine diphosphate. ATP + 4-Amino-2-methyl-5-(phosphooxymethyl)pyrimidine <=> ADP + 4-Amino-5-hydroxymethyl-2-methylpyrimidine diphosphate (R04509, EC 2.7.4.7). Catalysed by hydroxymethylpyrimidine/phosphomethylpyrimidine kinase: thiD (GXP72_15335).
Step 8: 4-Amino-5-hydroxymethyl-2-methylpyrimidine diphosphate + 2-(2-Carboxy-4-methylthiazol-5-yl)ethyl phosphate <=> Thiamin monophosphate. 4-Amino-5-hydroxymethyl-2-methylpyrimidine diphosphate + 2-(2-Carboxy-4-methylthiazol-5-yl)ethyl phosphate <=> Thiamin monophosphate + Diphosphate + CO2 (R10712, EC 2.5.1.3). Catalysed by thiamine-phosphate pyrophosphorylase: thiE (GXP72_01220).
Step 9: Thiamin monophosphate <=> Thiamin diphosphate. ATP + Thiamin monophosphate <=> ADP + Thiamin diphosphate (R00617, EC 2.7.4.16). Catalysed by thiamine-monophosphate kinase: thiL (GXP72_04900).

## Methionine salvage pathway (module M00034, complete in this genome)
Step 1: L-Methionine <=> S-Adenosyl-L-methionine. Orthophosphate + Diphosphate + S-Adenosyl-L-methionine <=> ATP + L-Methionine + H2O (R00177, EC 2.5.1.6). Catalysed by S-adenosylmethionine synthetase: metK (GXP72_18935).
Step 2: S-Adenosyl-L-methionine <=> S-Adenosylmethioninamine. S-Adenosyl-L-methionine + H+ <=> S-Adenosylmethioninamine + CO2 (R00178, EC 4.1.1.50). Catalysed by S-adenosylmethionine decarboxylase: speD (GXP72_03835).
Step 3: S-Adenosylmethioninamine <=> 5'-Methylthioadenosine. S-Adenosylmethioninamine + Putrescine <=> 5'-Methylthioadenosine + Spermidine (R01920, EC 2.5.1.16). Catalysed by spermidine synthase: speE (GXP72_03840).
Step 4: 5'-Methylthioadenosine <=> 5-Methylthio-D-ribose. 5'-Methylthioadenosine + H2O <=> Adenine + 5-Methylthio-D-ribose (R01401, EC 3.2.2.9). Catalysed by adenosylhomocysteine nucleosidase: mtnN (GXP72_04045).
Step 5: 5-Methylthio-D-ribose <=> S-Methyl-5-thio-D-ribose 1-phosphate. Reaction R04143.
Step 6: S-Methyl-5-thio-D-ribose 1-phosphate <=> S-Methyl-5-thio-D-ribulose 1-phosphate (R04420, EC 5.3.1.23). Catalysed by methylthioribose-1-phosphate isomerase: mtnA (GXP72_05975).
Step 7: S-Methyl-5-thio-D-ribulose 1-phosphate <=> 2,3-Diketo-5-methylthiopentyl-1-phosphate. Reaction R07392.
Step 8: 2,3-Diketo-5-methylthiopentyl-1-phosphate <=> 2-Hydroxy-3-keto-5-methylthiopentenyl-1-phosphate. Reaction R07393.
Step 9: 2-Hydroxy-3-keto-5-methylthiopentenyl-1-phosphate <=> 1,2-Dihydroxy-5-(methylthio)pent-1-en-3-one. Reaction R07394.
  Alternative to steps 8-9: 2,3-Diketo-5-methylthiopentyl-1-phosphate <=> 1,2-Dihydroxy-5-(methylthio)pent-1-en-3-one. 2,3-Diketo-5-methylthiopentyl-1-phosphate + H2O <=> 1,2-Dihydroxy-5-(methylthio)pent-1-en-3-one + Orthophosphate (R07395, EC 3.1.3.77). Catalysed by enolase-phosphatase E1: mtnC (GXP72_05990).
Step 10: 1,2-Dihydroxy-5-(methylthio)pent-1-en-3-one <=> 4-Methylthio-2-oxobutanoic acid. Reaction R07364.
Step 11: 4-Methylthio-2-oxobutanoic acid <=> L-Methionine. 4-Methylthio-2-oxobutanoic acid + L-Glutamate <=> L-Methionine + 2-Oxoglutarate (R07396, EC 2.6.1.57). Catalysed by aromatic-amino-acid transaminase: tyrB (GXP72_01640).

## Cobalamin biosynthesis, cobyrinate a,c-diamide => cobalamin (module M00122, complete in this genome)
Step 1: Cob(II)yrinate a,c diamide <=> Adenosyl cobyrinate a,c diamide. 2 ATP + 2 Cob(II)yrinate a,c diamide + [Reduced NADPH---hemoprotein reductase] <=> 2 Triphosphate + 2 Adenosyl cobyrinate a,c diamide + [Oxidized NADPH---hemoprotein reductase] (R12184, EC 2.5.1.17). Catalysed by cob(I)alamin adenosyltransferase: cobO (GXP72_07940), cobO (GXP72_13025).
Step 2: Adenosyl cobyrinate a,c diamide <=> Adenosyl cobyrinate hexaamide. Reaction R05225.
Step 3: Adenosyl cobyrinate hexaamide <=> Adenosyl cobinamide. Reaction R07302.
Step 4: Adenosyl cobinamide <=> Adenosyl cobinamide phosphate. Adenosyl cobinamide + ATP <=> Adenosyl cobinamide phosphate + ADP (R05221, EC 2.7.1.156). Catalysed by adenosylcobinamide kinase / adenosylcobinamide-phosphate guanylyltransferase: cobU (GXP72_08095). Alternatively: Adenosyl cobinamide + GTP <=> Adenosyl cobinamide phosphate + GDP (R06558, EC 2.7.1.156). Catalysed by adenosylcobinamide kinase / adenosylcobinamide-phosphate guanylyltransferase: cobU.
Step 5: Adenosyl cobinamide phosphate <=> Adenosine-GDP-cobinamide. Adenosyl cobinamide phosphate + GTP <=> Adenosine-GDP-cobinamide + Diphosphate (R05222, EC 2.7.7.62). Catalysed by adenosylcobinamide kinase / adenosylcobinamide-phosphate guanylyltransferase: cobU.
Step 6: New starting compound: Dimethylbenzimidazole <=> N1-(5-Phospho-alpha-D-ribosyl)-5,6-dimethylbenzimidazole. Nicotinate D-ribonucleotide + Dimethylbenzimidazole <=> Nicotinate + N1-(5-Phospho-alpha-D-ribosyl)-5,6-dimethylbenzimidazole + H+ (R04148, EC 2.4.2.21). Catalysed by nicotinate-nucleotide--dimethylbenzimidazole phosphoribosyltransferase: cobT (GXP72_08110).
Step 7: N1-(5-Phospho-alpha-D-ribosyl)-5,6-dimethylbenzimidazole <=> alpha-Ribazole. N1-(5-Phospho-alpha-D-ribosyl)-5,6-dimethylbenzimidazole + H2O <=> alpha-Ribazole + Orthophosphate (R04594, EC 3.1.3.73). Catalysed by alpha-ribazole phosphatase: cobC (GXP72_08105).
Step 8: Adenosine-GDP-cobinamide + alpha-Ribazole <=> Cobamide coenzyme. Cobamide coenzyme + GMP <=> Adenosine-GDP-cobinamide + alpha-Ribazole (R05223, EC 2.7.8.26). Catalysed by adenosylcobinamide-GDP ribazoletransferase: cobS (GXP72_08100).

## Pyridoxal phosphate biosynthesis, erythrose-4P => pyridoxal-P (module M00124, complete in this genome)
Step 1: D-Erythrose 4-phosphate <=> 4-Phospho-D-erythronate. D-Erythrose 4-phosphate + NAD+ + H2O <=> 4-Phospho-D-erythronate + NADH + H+ (R01825, EC 1.2.1.72). Catalysed by D-erythrose 4-phosphate dehydrogenase: epd (GXP72_18890).
Step 2: 4-Phospho-D-erythronate <=> 2-Oxo-3-hydroxy-4-phosphobutanoate. 4-Phospho-D-erythronate + NAD+ <=> 2-Oxo-3-hydroxy-4-phosphobutanoate + NADH + H+ (R04210, EC 1.1.1.290). Catalysed by erythronate-4-phosphate dehydrogenase: pdxB (GXP72_16160).
Step 3: 2-Oxo-3-hydroxy-4-phosphobutanoate <=> O-Phospho-4-hydroxy-L-threonine. O-Phospho-4-hydroxy-L-threonine + 2-Oxoglutarate <=> 2-Oxo-3-hydroxy-4-phosphobutanoate + L-Glutamate (R05085, EC 2.6.1.52). Catalysed by phosphoserine aminotransferase: serC (GXP72_07560).
Step 4: O-Phospho-4-hydroxy-L-threonine <=> 2-Amino-3-oxo-4-phosphonooxybutyrate. O-Phospho-4-hydroxy-L-threonine + NAD+ <=> 2-Amino-3-oxo-4-phosphonooxybutyrate + NADH + H+ (R05681, EC 1.1.1.262). Catalysed by 4-hydroxythreonine-4-phosphate dehydrogenase: pdxA (GXP72_03485).
Step 5: 2-Amino-3-oxo-4-phosphonooxybutyrate <=> 3-Amino-2-oxopropyl phosphate. 2-Amino-3-oxo-4-phosphonooxybutyrate <=> 3-Amino-2-oxopropyl phosphate + CO2 (R07406, EC 1.1.1.262). Catalysed by 4-hydroxythreonine-4-phosphate dehydrogenase: pdxA.
Step 6: 3-Amino-2-oxopropyl phosphate <=> Pyridoxine phosphate. 3-Amino-2-oxopropyl phosphate + 1-Deoxy-D-xylulose 5-phosphate <=> Pyridoxine phosphate + Orthophosphate + 2 H2O (R05838, EC 2.6.99.2). Catalysed by pyridoxine 5-phosphate synthase: pdxJ (GXP72_17300).
Step 7: Pyridoxine phosphate <=> Pyridoxal phosphate. Pyridoxine phosphate + Oxygen <=> Hydrogen peroxide + Pyridoxal phosphate (R00278, EC 1.4.3.5). Catalysed by pyridoxamine 5'-phosphate oxidase: pdxH (GXP72_09850).

## UDP-MurNAc biosynthesis, Fru-6P => UDP-MurNAc (module M00995, complete in this genome)
Step 1: D-Fructose 6-phosphate <=> D-Glucosamine 6-phosphate. L-Glutamine + D-Fructose 6-phosphate <=> L-Glutamate + D-Glucosamine 6-phosphate (R00768, EC 2.6.1.16). Catalysed by glutamine---fructose-6-phosphate transaminase (isomerizing): glmS (GXP72_00135).
Step 2: D-Glucosamine 6-phosphate <=> alpha-D-Glucosamine 1-phosphate. alpha-D-Glucosamine 1-phosphate <=> D-Glucosamine 6-phosphate (R02060, EC 5.4.2.10). Catalysed by phosphoglucosamine mutase: glmM (GXP72_20170).
Step 3: alpha-D-Glucosamine 1-phosphate <=> N-Acetyl-alpha-D-glucosamine 1-phosphate. Acetyl-CoA + alpha-D-Glucosamine 1-phosphate <=> CoA + N-Acetyl-alpha-D-glucosamine 1-phosphate (R05332, EC 2.3.1.157). Catalysed by bifunctional UDP-N-acetylglucosamine pyrophosphorylase / glucosamine-1-phosphate N-acetyltransferase: glmU (GXP72_00130).
Step 4: N-Acetyl-alpha-D-glucosamine 1-phosphate <=> UDP-N-acetyl-alpha-D-glucosamine. UTP + N-Acetyl-alpha-D-glucosamine 1-phosphate <=> Diphosphate + UDP-N-acetyl-alpha-D-glucosamine (R00416, EC 2.7.7.23). Catalysed by bifunctional UDP-N-acetylglucosamine pyrophosphorylase / glucosamine-1-phosphate N-acetyltransferase: glmU.
Step 5: UDP-N-acetyl-alpha-D-glucosamine <=> UDP-N-acetyl-3-(1-carboxyvinyl)-D-glucosamine. Phosphoenolpyruvate + UDP-N-acetyl-alpha-D-glucosamine <=> UDP-N-acetyl-3-(1-carboxyvinyl)-D-glucosamine + Orthophosphate (R00660, EC 2.5.1.7). Catalysed by UDP-N-acetylglucosamine 1-carboxyvinyltransferase: murA (GXP72_20245).
Step 6: UDP-N-acetyl-3-(1-carboxyvinyl)-D-glucosamine <=> UDP-N-acetylmuramate. UDP-N-acetylmuramate + NAD+ <=> UDP-N-acetyl-3-(1-carboxyvinyl)-D-glucosamine + NADH + H+ (R03191, EC 1.3.1.98). Catalysed by UDP-N-acetylmuramate dehydrogenase: murB (GXP72_21710). Alternatively: UDP-N-acetylmuramate + NADP+ <=> UDP-N-acetyl-3-(1-carboxyvinyl)-D-glucosamine + NADPH + H+ (R03192, EC 1.3.1.98). Catalysed by UDP-N-acetylmuramate dehydrogenase: murB.

## Tryptophan biosynthesis, chorismate => tryptophan (module M00023, complete in this genome)
Step 1: Chorismate <=> Anthranilate. Chorismate + Ammonia <=> Anthranilate + Pyruvate + H2O (R00985, EC 4.1.3.27). Catalysed by anthranilate synthase/phosphoribosyltransferase: trpD (GXP72_13055). Alternatively: Chorismate + L-Glutamine <=> Anthranilate + Pyruvate + L-Glutamate (R00986, EC 4.1.3.27). Catalysed by anthranilate synthase/phosphoribosyltransferase: trpD.
Step 2: Anthranilate <=> N-(5-Phospho-D-ribosyl)anthranilate. N-(5-Phospho-D-ribosyl)anthranilate + Diphosphate <=> Anthranilate + 5-Phospho-alpha-D-ribose 1-diphosphate (R01073, EC 2.4.2.18). Catalysed by anthranilate synthase/phosphoribosyltransferase: trpD.
Step 3: N-(5-Phospho-D-ribosyl)anthranilate <=> 1-(2-Carboxyphenylamino)-1-deoxy-D-ribulose 5-phosphate (R03509, EC 5.3.1.24). Catalysed by indole-3-glycerol phosphate synthase / phosphoribosylanthranilate isomerase: trpCF (GXP72_13060).
Step 4: 1-(2-Carboxyphenylamino)-1-deoxy-D-ribulose 5-phosphate <=> Indoleglycerol phosphate. 1-(2-Carboxyphenylamino)-1-deoxy-D-ribulose 5-phosphate <=> Indoleglycerol phosphate + CO2 + H2O (R03508, EC 4.1.1.48). Catalysed by indole-3-glycerol phosphate synthase / phosphoribosylanthranilate isomerase: trpCF.
Step 5: Indoleglycerol phosphate <=> L-Tryptophan. L-Serine + Indoleglycerol phosphate <=> L-Tryptophan + D-Glyceraldehyde 3-phosphate + H2O (R02722, EC 4.2.1.20). Catalysed by tryptophan synthase alpha chain: trpA (GXP72_13070).

## Riboflavin biosynthesis, plants and bacteria, GTP => riboflavin/FMN/FAD (module M00125, complete in this genome)
Step 1: GTP <=> 2,5-Diamino-6-(5-phospho-D-ribosylamino)pyrimidin-4(3H)-one. GTP + 4 H2O <=> Formate + 2,5-Diamino-6-(5-phospho-D-ribosylamino)pyrimidin-4(3H)-one + 2 Orthophosphate (R00425, EC 3.5.4.25). Catalysed by GTP cyclohydrolase II: ribA (GXP72_12985).
Step 2: 2,5-Diamino-6-(5-phospho-D-ribosylamino)pyrimidin-4(3H)-one <=> 5-Amino-6-(5'-phosphoribosylamino)uracil. 2,5-Diamino-6-(5-phospho-D-ribosylamino)pyrimidin-4(3H)-one + H2O <=> 5-Amino-6-(5'-phosphoribosylamino)uracil + Ammonia (R03459, EC 3.5.4.26). Catalysed by diaminohydroxyphosphoribosylaminopyrimidine deaminase / 5-amino-6-(5-phosphoribosylamino)uracil reductase: ribD (GXP72_04885).
Step 3: 5-Amino-6-(5'-phosphoribosylamino)uracil <=> 5-Amino-6-(5'-phospho-D-ribitylamino)uracil. 5-Amino-6-(5'-phospho-D-ribitylamino)uracil + NADP+ <=> 5-Amino-6-(5'-phosphoribosylamino)uracil + NADPH + H+ (R03458, EC 1.1.1.193). Catalysed by diaminohydroxyphosphoribosylaminopyrimidine deaminase / 5-amino-6-(5-phosphoribosylamino)uracil reductase: ribD.
Step 4: 5-Amino-6-(5'-phospho-D-ribitylamino)uracil <=> 5-Amino-6-(1-D-ribitylamino)uracil. 5-Amino-6-(5'-phospho-D-ribitylamino)uracil + H2O <=> 5-Amino-6-(1-D-ribitylamino)uracil + Orthophosphate (R07280, EC 3.1.3.104). Catalysed by FMN hydrolase / 5-amino-6-(5-phospho-D-ribitylamino)uracil phosphatase: yigB (GXP72_21880).
Step 5: New starting compound: D-Ribulose 5-phosphate <=> L-3,4-Dihydroxybutan-2-one 4-phosphate. D-Ribulose 5-phosphate <=> L-3,4-Dihydroxybutan-2-one 4-phosphate + Formate (R07281, EC 4.1.99.12). Catalysed by 3,4-dihydroxy 2-butanone 4-phosphate synthase: ribB (GXP72_19415).
Step 6: 5-Amino-6-(1-D-ribitylamino)uracil + L-3,4-Dihydroxybutan-2-one 4-phosphate <=> 6,7-Dimethyl-8-(D-ribityl)lumazine. 5-Amino-6-(1-D-ribitylamino)uracil + L-3,4-Dihydroxybutan-2-one 4-phosphate <=> 6,7-Dimethyl-8-(D-ribityl)lumazine + 2 H2O + Orthophosphate (R04457, EC 2.5.1.78). Catalysed by 6,7-dimethyl-8-ribityllumazine synthase: ribE (GXP72_04890).
Step 7: 6,7-Dimethyl-8-(D-ribityl)lumazine <=> Riboflavin. Reaction R00066.
Step 8: Riboflavin <=> FMN. Reaction R00549.
Step 9: FMN <=> FAD. Reaction R00161.

## Citrate cycle, first carbon oxidation, oxaloacetate => 2-oxoglutarate (module M00010, complete in this genome)
Step 1: Oxaloacetate + Acetyl-CoA <=> Citrate. Reaction R00351.
Step 2: Citrate <=> Isocitrate. Citrate <=> cis-Aconitate + H2O (R01325, EC 4.2.1.3). Catalysed by aconitate hydratase A / 2-methylisocitrate dehydratase: acnA (GXP72_12990). Then: Isocitrate <=> cis-Aconitate + H2O (R01900, EC 4.2.1.3). Catalysed by aconitate hydratase A / 2-methylisocitrate dehydratase: acnA. Alternatively: Citrate <=> Isocitrate (R01324, EC 4.2.1.3). Catalysed by aconitate hydratase A / 2-methylisocitrate dehydratase: acnA.
Step 3: Isocitrate <=> 2-Oxoglutarate. Isocitrate + NADP+ <=> Oxalosuccinate + NADPH + H+ (R01899, EC 1.1.1.42). Catalysed by isocitrate dehydrogenase: icd (GXP72_08965). Then: Oxalosuccinate <=> 2-Oxoglutarate + CO2 (R00268, EC 1.1.1.42). Catalysed by isocitrate dehydrogenase: icd. Alternatively: Isocitrate + NADP+ <=> 2-Oxoglutarate + CO2 + NADPH + H+ (R00267, EC 1.1.1.42). Catalysed by isocitrate dehydrogenase: icd.

## Citrate cycle, second carbon oxidation, 2-oxoglutarate => oxaloacetate (module M00011, complete in this genome)
Step 1: 2-Oxoglutarate + Enzyme N6-(lipoyl)lysine => [Dihydrolipoyllysine-residue succinyltransferase] S-succinyldihydrolipoyllysine. 2-Oxoglutarate + Thiamin diphosphate <=> 3-Carboxy-1-hydroxypropyl-ThPP + CO2 (R00621, EC 1.2.4.2). Catalysed by 2-oxoglutarate dehydrogenase E1 component: sucA (GXP72_06425). Then: 3-Carboxy-1-hydroxypropyl-ThPP + Enzyme N6-(lipoyl)lysine <=> [Dihydrolipoyllysine-residue succinyltransferase] S-succinyldihydrolipoyllysine + Thiamin diphosphate (R03316, EC 1.2.4.2). Catalysed by 2-oxoglutarate dehydrogenase E1 component: sucA. Alternatively: 2-Oxoglutarate + Enzyme N6-(lipoyl)lysine <=> [Dihydrolipoyllysine-residue succinyltransferase] S-succinyldihydrolipoyllysine + CO2 (R01700, EC 1.2.4.2). Catalysed by 2-oxoglutarate dehydrogenase E1 component: sucA.
Step 2: [Dihydrolipoyllysine-residue succinyltransferase] S-succinyldihydrolipoyllysine => Succinyl-CoA + Enzyme N6-(dihydrolipoyl)lysine. Succinyl-CoA + Enzyme N6-(dihydrolipoyl)lysine <=> CoA + [Dihydrolipoyllysine-residue succinyltransferase] S-succinyldihydrolipoyllysine (R02570, EC 2.3.1.61). Catalysed by 2-oxoglutarate dehydrogenase E2 component (dihydrolipoamide succinyltransferase): odhB (GXP72_06430).
Step 3: Enzyme N6-(dihydrolipoyl)lysine <=> Enzyme N6-(lipoyl)lysine. Enzyme N6-(dihydrolipoyl)lysine + NAD+ <=> Enzyme N6-(lipoyl)lysine + NADH + H+ (R07618, EC 1.8.1.4). Catalysed by dihydrolipoyl dehydrogenase: lpdA (GXP72_03810).
Step 4: Succinyl-CoA <=> Succinate. ATP + Succinate + CoA <=> ADP + Orthophosphate + Succinyl-CoA (R00405, EC 6.2.1.5). Catalysed by succinyl-CoA synthetase alpha subunit: sucD (GXP72_06440); succinyl-CoA synthetase beta subunit: sucC (GXP72_06435).
Step 5: Succinate <=> Fumarate. Quinone + Succinate <=> Hydroquinone + Fumarate (R02164, EC 1.3.5.1). Catalysed by succinate dehydrogenase flavoprotein subunit: sdhA (GXP72_06415); succinate dehydrogenase iron-sulfur subunit: sdhB (GXP72_06420); succinate dehydrogenase cytochrome b subunit: sdhC (GXP72_06405); succinate dehydrogenase membrane anchor subunit: sdhD (GXP72_06410); succinate dehydrogenase flavoprotein subunit: frdA (GXP72_02055); succinate dehydrogenase iron-sulfur subunit: GXP72_02050; succinate dehydrogenase subunit C: frdC (GXP72_02045); succinate dehydrogenase subunit D: frdD (GXP72_02040).
Step 6: Fumarate <=> (S)-Malate. (S)-Malate <=> Fumarate + H2O (R01082, EC 4.2.1.2). Catalysed by fumarate hydratase D: fumD (GXP72_09655); fumarate hydratase, class II: fumC (GXP72_09980).
Step 7: (S)-Malate <=> Oxaloacetate. (S)-Malate + NAD+ <=> Oxaloacetate + NADH + H+ (R00342, EC 1.1.1.37). Catalysed by malate dehydrogenase: mdh (GXP72_20450). Alternatively: (S)-Malate + Quinone <=> Oxaloacetate + Hydroquinone (R00361, EC 1.1.5.4). Catalysed by malate dehydrogenase (quinone): mqo (GXP72_15750).

## Trehalose biosynthesis, D-glucose-1P => trehalose (module M00565, complete in this genome)
Step 1: D-Glucose 1-phosphate <=> ADP-glucose. ATP + D-Glucose 1-phosphate <=> Diphosphate + ADP-glucose (R00948, EC 2.7.7.27). Catalysed by glucose-1-phosphate adenylyltransferase: glgC (GXP72_21295).
Step 2: ADP-glucose <=> Amylose. ADP-glucose + Amylose <=> ADP + Amylose (R02421, EC 2.4.1.21). Catalysed by starch synthase: glgA (GXP72_21290).
Step 3: Amylose <=> Starch (R02110, EC 2.4.1.18). Catalysed by 1,4-alpha-glucan branching enzyme: glgB (GXP72_21305).
Step 4: Starch <=> Maltodextrin. Starch + n H2O <=> (n+1) Maltodextrin (R11261, EC 3.2.1.68). Catalysed by isoamylase: glgX (GXP72_11595).
Step 5: Maltodextrin <=> 1-alpha-D-[(1->4)-alpha-D-Glucosyl](n-1)-alpha-D-glucopyranoside (R01824, EC 5.4.99.15). Catalysed by (1->4)-alpha-D-glucan 1-alpha-D-glucosylmutase: treY (GXP72_11600).
Step 6: 1-alpha-D-[(1->4)-alpha-D-Glucosyl](n-1)-alpha-D-glucopyranoside <=> alpha,alpha-Trehalose. 1-alpha-D-[(1->4)-alpha-D-Glucosyl](n-1)-alpha-D-glucopyranoside + H2O <=> alpha,alpha-Trehalose + Maltodextrin (R11256, EC 3.2.1.141). Catalysed by maltooligosyltrehalose trehalohydrolase: treZ (GXP72_11605).

## Pyrimidine deoxyribonucleotide biosynthesis, UDP => dTTP (module M00938, complete in this genome)
Step 1: UDP <=> dUDP. Reaction R02018 (nrdA, nrdE, nrdB, nrdF), as in step 7 of module M00053.
Step 2: dUDP <=> dUTP. Reaction R02331 (ndk), as in step 8 of module M00053.
Step 3: dUTP <=> dUMP. dUTP + H2O <=> dUMP + Diphosphate (R02100, EC 3.6.1.23). Catalysed by dUTP diphosphatase: dut (GXP72_00615).
Step 4: dUMP <=> dTMP. dUMP + 5,10-Methylenetetrahydrofolate <=> Dihydrofolate + dTMP (R02101, EC 2.1.1.45). Catalysed by thymidylate synthase: thyA (GXP72_18525).
Step 5: dTMP <=> dTDP. ATP + dTMP <=> ADP + dTDP (R02094, EC 2.7.4.9). Catalysed by dTMP kinase: GXP72_08750.
Step 6: dTDP <=> dTTP. ATP + dTDP <=> ADP + dTTP (R02093, EC 2.7.4.6). Catalysed by nucleoside-diphosphate kinase: ndk.

## Ornithine biosynthesis, glutamate => ornithine (module M00028, complete in this genome)
Step 1: L-Glutamate <=> N-Acetyl-L-glutamate. Acetyl-CoA + L-Glutamate <=> CoA + N-Acetyl-L-glutamate (R00259, EC 2.3.1.1). Catalysed by amino-acid N-acetyltransferase: argA (GXP72_18480).
Step 2: N-Acetyl-L-glutamate <=> N-Acetyl-L-glutamate 5-phosphate. ATP + N-Acetyl-L-glutamate <=> ADP + N-Acetyl-L-glutamate 5-phosphate (R02649, EC 2.7.2.8). Catalysed by acetylglutamate kinase: argB (GXP72_22150).
Step 3: N-Acetyl-L-glutamate 5-phosphate <=> N-Acetyl-L-glutamate 5-semialdehyde. N-Acetyl-L-glutamate 5-semialdehyde + Orthophosphate + NADP+ <=> N-Acetyl-L-glutamate 5-phosphate + NADPH + H+ (R03443, EC 1.2.1.38). Catalysed by N-acetyl-gamma-glutamyl-phosphate reductase: argC (GXP72_22155).
Step 4: N-Acetyl-L-glutamate 5-semialdehyde <=> N-Acetylornithine. N-Acetylornithine + 2-Oxoglutarate <=> N-Acetyl-L-glutamate 5-semialdehyde + L-Glutamate (R02283, EC 2.6.1.11). Catalysed by acetylornithine/N-succinyldiaminopimelate aminotransferase: GXP72_21045.
Step 5: N-Acetylornithine <=> L-Ornithine. N-Acetylornithine + H2O <=> Acetate + L-Ornithine (R00669, EC 3.5.1.16). Catalysed by acetylornithine deacetylase: argE (GXP72_22160).

## Pyrimidine ribonucleotide biosynthesis, UMP => UDP/UTP,CDP/CTP (module M00052, complete in this genome)
Step 1: UMP <=> UDP. ATP + UMP <=> ADP + UDP (R00158, EC 2.7.4.22). Catalysed by uridylate kinase: pyrH (GXP72_04095).
Step 2: UDP <=> UTP. ATP + UDP <=> ADP + UTP (R00156, EC 2.7.4.6). Catalysed by nucleoside-diphosphate kinase: ndk.
Step 3: UTP <=> CTP. ATP + UTP + Ammonia <=> ADP + Orthophosphate + CTP (R00571, EC 6.3.4.2). Catalysed by CTP synthase: pyrG (GXP72_18340). Alternatively: ATP + UTP + L-Glutamine + H2O <=> ADP + Orthophosphate + CTP + L-Glutamate (R00573, EC 6.3.4.2). Catalysed by CTP synthase: pyrG.
Step 4: CTP <=> CDP. ATP + CDP <=> ADP + CTP (R00570, EC 2.7.4.6). Catalysed by nucleoside-diphosphate kinase: ndk.

## ADP-LDmanHep biosynthesis, sedoheptulose-7P => ADP-LDmanHep (module M00064, complete in this genome)
Step 1: Sedoheptulose 7-phosphate <=> D-glycero-beta-D-manno-Heptose 7-phosphate (R05645, EC 5.3.1.28). Catalysed by D-sedoheptulose 7-phosphate isomerase: lpcA (GXP72_04350).
Step 2: D-glycero-beta-D-manno-Heptose 7-phosphate <=> D-glycero-beta-D-manno-Heptose 1,7-bisphosphate. ATP + D-glycero-beta-D-manno-Heptose 7-phosphate <=> ADP + D-glycero-beta-D-manno-Heptose 1,7-bisphosphate (R05646, EC 2.7.1.167). Catalysed by D-beta-D-heptose 7-phosphate kinase / D-beta-D-heptose 1-phosphate adenosyltransferase: hldE (GXP72_19425).
Step 3: D-glycero-beta-D-manno-Heptose 1,7-bisphosphate <=> D-glycero-beta-D-manno-Heptose 1-phosphate. D-glycero-beta-D-manno-Heptose 1,7-bisphosphate + H2O <=> D-glycero-beta-D-manno-Heptose 1-phosphate + Orthophosphate (R05647, EC 3.1.3.82). Catalysed by D-glycero-D-manno-heptose 1,7-bisphosphate phosphatase: gmhB (GXP72_04240).
Step 4: D-glycero-beta-D-manno-Heptose 1-phosphate <=> ADP-D-glycero-beta-D-manno-heptose. ATP + D-glycero-beta-D-manno-Heptose 1-phosphate <=> Diphosphate + ADP-D-glycero-beta-D-manno-heptose (R05644, EC 2.7.7.70). Catalysed by D-beta-D-heptose 7-phosphate kinase / D-beta-D-heptose 1-phosphate adenosyltransferase: hldE.
Step 5: ADP-D-glycero-beta-D-manno-heptose <=> ADP-L-glycero-beta-D-manno-heptose (R05176, EC 5.1.3.20). Catalysed by ADP-L-glycero-D-manno-heptose 6-epimerase: rfaD (GXP72_00690).

## Glyoxylate cycle (module M00012, complete in this genome)
Step 1: Acetyl-CoA + Oxaloacetate <=> Citrate. Reaction R00351.
Step 2: Citrate <=> cis-Aconitate. Reaction R01325 (acnA), as in step 2 of module M00010.
Step 3: cis-Aconitate <=> Isocitrate. Reaction R01900 (acnA), as in step 2 of module M00010.
Step 4: Isocitrate <=> Glyoxylate. Isocitrate <=> Succinate + Glyoxylate (R00479, EC 4.1.3.1). Catalysed by isocitrate/methylisocitrate lyase: aceA (GXP72_01300).
Step 5: Acetyl-CoA + Glyoxylate <=> (S)-Malate. (S)-Malate + CoA <=> Acetyl-CoA + H2O + Glyoxylate (R00472, EC 2.3.3.9). Catalysed by malate synthase: aceB (GXP72_01295).
Step 6: (S)-Malate <=> Oxaloacetate. Reaction R00342 (mdh), as in step 7 of module M00011.

## NAD biosynthesis, aspartate => quinolinate => NAD (module M00115, complete in this genome)
Step 1: L-Aspartate <=> Iminoaspartate. L-Aspartate + Oxygen <=> Iminoaspartate + Hydrogen peroxide (R00481, EC 1.4.3.16). Catalysed by L-aspartate oxidase: nadB (GXP72_17355).
Step 2: Iminoaspartate <=> Quinolinate. Quinolinate + 2 H2O + Orthophosphate <=> Iminoaspartate + Glycerone phosphate (R04292, EC 2.5.1.72). Catalysed by quinolinate synthase: nadA (GXP72_06515).
Step 3: Quinolinate <=> Nicotinate D-ribonucleotide. Nicotinate D-ribonucleotide + Diphosphate + CO2 <=> Quinolinate + 5-Phospho-alpha-D-ribose 1-diphosphate (R03348, EC 2.4.2.19). Catalysed by nicotinate-nucleotide pyrophosphorylase (carboxylating): nadC (GXP72_03760).
Step 4: Nicotinate D-ribonucleotide <=> Deamino-NAD+. ATP + Nicotinate D-ribonucleotide <=> Diphosphate + Deamino-NAD+ (R03005, EC 2.7.7.1, 2.7.7.18). Catalysed by nicotinate-nucleotide adenylyltransferase: nadD (GXP72_06135); HTH-type transcriptional regulator, transcriptional repressor of NAD biosynthesis genes: nadR (GXP72_03245).
Step 5: Deamino-NAD+ <=> NAD+. ATP + Deamino-NAD+ + Ammonia <=> AMP + Diphosphate + NAD+ (R00189, EC 6.3.1.5). Catalysed by NAD+ synthase: nadE (GXP72_09220).

## Biotin biosynthesis, pimeloyl-ACP/CoA => biotin (module M00123, complete in this genome)
Step 1: Pimeloyl-[acyl-carrier protein] <=> 8-Amino-7-oxononanoate. Pimeloyl-[acyl-carrier protein] + L-Alanine <=> 8-Amino-7-oxononanoate + Acyl-carrier protein + CO2 (R10124, EC 2.3.1.47). Catalysed by 8-amino-7-oxononanoate synthase: bioF (GXP72_06655).
Step 2: New starting compound: Pimeloyl-CoA <=> 8-Amino-7-oxononanoate. Pimeloyl-CoA + L-Alanine <=> 8-Amino-7-oxononanoate + CoA + CO2 (R03210, EC 2.3.1.47). Catalysed by 8-amino-7-oxononanoate synthase: bioF.
Step 3: 8-Amino-7-oxononanoate <=> 7,8-Diaminononanoate. S-Adenosyl-L-methionine + 8-Amino-7-oxononanoate <=> S-Adenosyl-4-methylthio-2-oxobutanoate + 7,8-Diaminononanoate (R03231, EC 2.6.1.62). Catalysed by adenosylmethionine---8-amino-7-oxononanoate aminotransferase: bioA (GXP72_06645).
Step 4: 7,8-Diaminononanoate <=> Dethiobiotin. ATP + 7,8-Diaminononanoate + CO2 <=> ADP + Orthophosphate + Dethiobiotin (R03182, EC 6.3.3.3). Catalysed by dethiobiotin synthetase: bioD (GXP72_06665), bioD (GXP72_10255).
Step 5: Dethiobiotin <=> Biotin. Dethiobiotin + Sulfur donor + 2 S-Adenosyl-L-methionine + 2 e- + 2 H+ <=> Biotin + 2 L-Methionine + 2 5'-Deoxyadenosine (R01078, EC 2.8.1.6). Catalysed by biotin synthase: bioB (GXP72_06650).

## Pyrimidine degradation, uracil => 3-hydroxypropanoate (module M00939, complete in this genome)
Step 1: Uracil <=> (Z)-3-Ureidoacrylate peracid. Uracil + Reduced FMN + Oxygen <=> (Z)-3-Ureidoacrylate peracid + FMN (R09936, EC 1.14.99.46). Catalysed by pyrimidine oxygenase: rutA (GXP72_08325); flavin reductase: rutF (GXP72_08300).
Step 2: (Z)-3-Ureidoacrylate peracid <=> (Z)-3-Peroxyaminoacrylate. (Z)-3-Ureidoacrylate peracid + H2O <=> (Z)-3-Peroxyaminoacrylate + Carbamate (R09947, EC 3.5.1.110). Catalysed by ureidoacrylate peracid hydrolase: rutB (GXP72_08320).
Step 3: (Z)-3-Peroxyaminoacrylate <=> Aminoacrylate (R09982). Catalysed by aminoacrylate peracid reductase: rutC (GXP72_08315).
Step 4: Aminoacrylate <=> 3-Oxopropanoate. Aminoacrylate + H2O <=> 3-Oxopropanoate + Ammonia (R09983, EC 3.5.1.-). Catalysed by aminoacrylate hydrolase: rutD (GXP72_08310).
Step 5: 3-Oxopropanoate <=> 3-Hydroxypropanoate. 3-Hydroxypropanoate + NADP+ <=> 3-Oxopropanoate + NADPH + H+ (R09289, EC 1.1.1.-). Catalysed by 3-hydroxy acid dehydrogenase / malonic semialdehyde reductase: ydfG (GXP72_10490).

## Polyamine biosynthesis, arginine => agmatine => putrescine => spermidine (module M00133, complete in this genome)
Step 1: L-Arginine <=> Agmatine. L-Arginine <=> Agmatine + CO2 (R00566, EC 4.1.1.19). Catalysed by arginine decarboxylase: speA (GXP72_18915).
Step 2: Agmatine <=> Putrescine. Agmatine + H2O <=> Putrescine + Urea (R01157, EC 3.5.3.11). Catalysed by agmatinase: speB (GXP72_18910).
Step 3: New starting compound: S-Adenosyl-L-methionine <=> S-Adenosylmethioninamine. Reaction R00178 (speD), as in step 2 of module M00034.
